One subsystem of Path2Models BMID000000141570, a genome-scale metabolic model of Methylobacterium nodulans (strain ORS2060 / LMG 21967): 16 reactions and 51 genes.
The model assigns no subsystems; reactions are grouped by the KEGG pathway of their KEGG reaction, so a group may be only a fragment of its pathway. Arrows are two-way because the pipeline did not curate directions.

1. ATP:L-aspartate 4-phosphotransferase, EC 2.7.2.4
   ATP + L-aspartate(1-) <=> 4-phosphonato-L-aspartic acid(2-) + ADP  (intracellular)
   Genes: Mnod_0110 or MetaCyc_GCZK_5376_MONOMER or MetaCyc_GCZK_111_MONOMER
   KEGG R00480

2. L-Aspartate-4-semialdehyde:NADP+ oxidoreductase (phosphorylating), EC 1.2.1.11
   H(+) + 4-phosphonato-L-aspartic acid(2-) + NADPH <=> L-aspartate 4-semialdehyde + NADP(+) + phosphate  (intracellular)
   Genes: Mnod_0238 or MetaCyc_GCZK_246_MONOMER
   KEGG R02291

3. L-Homoserine:NAD+ oxidoreductase, EC 1.1.1.3
   H(+) + NADH(2-) + L-aspartate 4-semialdehyde <=> L-homoserine zwitterion + NAD(+)  (intracellular)
   Genes: Mnod_3264
   KEGG R01773

4. L-homoserine:NADP+ oxidoreductase, EC 1.1.1.3
   H(+) + L-aspartate 4-semialdehyde + NADPH <=> L-homoserine zwitterion + NADP(+)  (intracellular)
   Genes: Mnod_3264 or MetaCyc_GCZK_3291_MONOMER
   KEGG R01775

5. 2,3,4,5-Tetrahydrodipicolinate:NADP+ oxidoreductase, EC 1.3.1.26
   H(+) + NADPH + (S)-2,3-dihydrodipicolinate <=> (S)-2,3,4,5-tetrahydrodipicolinate(2-) + NADP(+)  (intracellular)
   Genes: Mnod_0445
   KEGG R04199

6. 2,3,4,5-Tetrahydrodipicolinate:NAD+ oxidoreductase, EC 1.3.1.26
   H(+) + NADH(2-) + (S)-2,3-dihydrodipicolinate <=> (S)-2,3,4,5-tetrahydrodipicolinate(2-) + NAD(+)  (intracellular)
   Genes: Mnod_0445
   KEGG R04198

7. Succinyl-CoA:2,3,4,5-tetrahydropyridine-2,6-dicarboxylate N-succinyltransferase, EC 2.3.1.117
   H2O + (S)-2,3,4,5-tetrahydrodipicolinate(2-) + succinyl-CoA(5-) <=> CoA + L-2-succinylamino-6-oxoheptanedioate(3-)  (intracellular)
   Genes: Mnod_1015
   KEGG R04365

8. N-Succinyl-L-2,6-diaminoheptanedioate:2-oxoglutarate amino-transferase, EC 2.6.1.17
   L-2-succinylamino-6-oxoheptanedioate(3-) + L-glutamate <=> N-(3-carboxylatopropionyl)-LL-2,6-diaminopimelate(2-) + 2-oxoglutarate  (intracellular)
   Genes: Mnod_7457 or MetaCyc_GCZK_7543_MONOMER
   KEGG R04475

9. N-Succinyl-LL-2,6-diaminoheptanedioate amidohydrolase, EC 3.5.1.18
   succinate(2-) + (2S,6S)-2,6-diaminopimelic acid dizwitterion <=> N-(3-carboxylatopropionyl)-LL-2,6-diaminopimelate(2-) + H2O  (intracellular)
   Genes: Mnod_4745 or Mnod_8178 or MetaCyc_GCZK_4790_MONOMER
   KEGG R02734

10. R04336, EC 3.5.99.-
   H(+) + H2O + (S)-2,3,4,5-tetrahydrodipicolinate(2-) <=> (S)-2-amino-6-oxopimelate  (intracellular)
   KEGG R04336

11. L-aspartate-4-semialdehyde hydro-lyase [adding pyruvate and cyclizing; (2S,4S)-4-hydroxy-2,3,4,5-tetrahydrodipicolinate-forming], EC 4.3.3.-, 4.3.3.7
   pyruvate + L-aspartate 4-semialdehyde <=> H(+) + H2O + (4S)-4-hydroxy-2,3,4,5-tetrahydro-(2S)-dipicolinate  (intracellular)
   Genes: Mnod_1463 or Mnod_1484 or Mnod_3972 or Mnod_4989 or Mnod_5643 or Mnod_6692 or Mnod_7578 or Mnod_8494 or MetaCyc_GCZK_8848_MONOMER or MetaCyc_GCZK_8543_MONOMER or MetaCyc_GCZK_8630_MONOMER or MetaCyc_GCZK_8008_MONOMER or MetaCyc_GCZK_1475_MONOMER or MetaCyc_GCZK_1496_MONOMER or MetaCyc_GCZK_3971_MONOMER or MetaCyc_GCZK_3998_MONOMER or MetaCyc_GCZK_4013_MONOMER or MetaCyc_GCZK_4040_MONOMER or MetaCyc_GCZK_4080_MONOMER or MetaCyc_GCZK_5042_MONOMER or MetaCyc_GCZK_5075_MONOMER or MetaCyc_GCZK_5701_MONOMER or MetaCyc_GCZK_6765_MONOMER or MetaCyc_GCZK_7665_MONOMER
   KEGG R10147

12. UDP-N-acetylmuramoyl-L-alanyl-D-glutamyl-meso-2,6-diaminoheptanedioate:D-alanyl-D-alanine ligase(ADP-forming), EC 6.3.2.10, 6.3.2.15
   H(+) + UDP-N-acetylmuramoyl-L-alanyl-D-glutamyl-6-carboxy-L-lysyl-D-alanyl-D-alanine + ADP + phosphate <=> UDP-N-acetylmuramoyl-L-alanyl-D-gamma-glutamyl-meso-2,6-diaminoheptanedioate(4-) + ATP + D-alanyl-D-alanine  (intracellular)
   Genes: Mnod_5467 or MetaCyc_GCZK_5524_MONOMER
   KEGG R04617

13. UDP-N-acetylmuramoyl-L-alanyl-D-glutamate:(L)-meso-2,6-diaminoheptanedioate gamma-ligase (ADP-forming), EC 6.3.2.13
   H(+) + UDP-N-acetylmuramoyl-L-alanyl-D-gamma-glutamyl-meso-2,6-diaminoheptanedioate(4-) + ADP + phosphate <=> ATP + meso-2,6-diaminopimelic acid dizwitterion + UDP-N-acetylmuramoyl-L-alanyl-D-glutamate(4-)  (intracellular)
   Genes: Mnod_5468 or MetaCyc_GCZK_5525_MONOMER
   KEGG R02788

14. LL-2,6-Diaminoheptanedioate 2-epimerase, EC 5.1.1.7
   (2S,6S)-2,6-diaminopimelic acid dizwitterion <=> meso-2,6-diaminopimelic acid dizwitterion  (intracellular)
   Genes: Mnod_0183 or MetaCyc_GCZK_184_MONOMER
   KEGG R02735

15. meso-2,6-diaminoheptanedioate carboxy-lyase (L-lysine-forming), EC 4.1.1.20
   H(+) + meso-2,6-diaminopimelic acid dizwitterion <=> CO(2) + L-lysinium(1+)  (intracellular)
   Genes: Mnod_1682 or Mnod_6954 or MetaCyc_GCZK_1662_MONOMER or MetaCyc_GCZK_1696_MONOMER or MetaCyc_GCZK_7033_MONOMER
   KEGG R00451

16. 2-Hydroxybutane-1,2,4-tricarboxylate hydro-lyase, EC 4.2.1.114, 4.2.1.36, 4.2.1.79
   H2O + but-1-ene-1,2,4-tricarboxylate <=> (2R)-homocitrate  (intracellular)
   Genes: Mnod_0174 or Mnod_2774
   KEGG R03444

Genes: Mnod_0110, MetaCyc_GCZK_5376_MONOMER, MetaCyc_GCZK_111_MONOMER, Mnod_0238, MetaCyc_GCZK_246_MONOMER, Mnod_3264, MetaCyc_GCZK_3291_MONOMER, Mnod_5467, MetaCyc_GCZK_5524_MONOMER, Mnod_1463, Mnod_1484, Mnod_3972, Mnod_4989, Mnod_5643, Mnod_6692, Mnod_7578, Mnod_8494, MetaCyc_GCZK_8848_MONOMER, MetaCyc_GCZK_8543_MONOMER, MetaCyc_GCZK_8630_MONOMER, MetaCyc_GCZK_8008_MONOMER, MetaCyc_GCZK_1475_MONOMER, MetaCyc_GCZK_1496_MONOMER, MetaCyc_GCZK_3971_MONOMER, MetaCyc_GCZK_3998_MONOMER, MetaCyc_GCZK_4013_MONOMER, MetaCyc_GCZK_4040_MONOMER, MetaCyc_GCZK_4080_MONOMER, MetaCyc_GCZK_5042_MONOMER, MetaCyc_GCZK_5075_MONOMER, MetaCyc_GCZK_5701_MONOMER, MetaCyc_GCZK_6765_MONOMER, MetaCyc_GCZK_7665_MONOMER, Mnod_0445, Mnod_1015, Mnod_7457, MetaCyc_GCZK_7543_MONOMER, Mnod_4745, Mnod_8178, MetaCyc_GCZK_4790_MONOMER, Mnod_0183, MetaCyc_GCZK_184_MONOMER, Mnod_1682, Mnod_6954, MetaCyc_GCZK_1662_MONOMER, MetaCyc_GCZK_1696_MONOMER, MetaCyc_GCZK_7033_MONOMER, Mnod_5468, MetaCyc_GCZK_5525_MONOMER, Mnod_0174, Mnod_2774

Subsystem: Lysine biosynthesis